Nitrogen metabolism in an organism or community that the file does not name
Subsystem of ST32113_grampos_2022gapclosed (jeremymchacon/comets_protocols), a genome-scale metabolic model of an organism or community that the file does not name. It holds 14 reactions and 15 genes.
The model file names no subsystems; reactions are grouped by the subsystem or pathway that their identifiers have in BiGG, VMH, KEGG or MetaCyc, so a group may be only a fragment of its pathway.

1. Agmatine deaminase, EC 3.5.3.12
   Agmatine + H2O → H+ + Ammonium + N-Carbamoylputrescine  (cytosol)
   Genes: ST2845490911

2. N-carbamoylputrescine amidohydrolase
   2 H+ + 2 H2O + N-Carbamoylputrescine → Bicarbonate + Ammonium + Putrescine  (cytosol)
   Genes: ST2845490682

3. Cyanate aminohydrolase, EC 4.2.1.104
   Cyanate + 3 H+ + Bicarbonate → 2 CO2 + Ammonium  (cytosol)
   Genes: ST2845491882

4. Allantoinase, EC 3.5.2.5
   Allantoin + H2O → Allantoate + H+  (cytosol)
   Genes: G_ST2845490637 or ST2845491298 or ST2845496802

5. GLYCL 2, EC 2.1.2.10
   CO2 + 5,10-Methylenetetrahydrofolate + Nicotinamide adenine dinucleotide - reduced + Ammonium → Glycine + Nicotinamide adenine dinucleotide + 5,6,7,8-Tetrahydrofolate  (cytosol)
   Genes: ST2845489834

6. Carboxylic acid dissociation
   CO2 + H2O ⇌ Carbonic acid  (cytosol)
   Genes: G_ST2845493118 or ST2845494588

7. Nitrate reductase (Ubiquinol-8)
   Ubiquinol-8 [cytosol] + Nitrate [periplasm] → Ubiquinone-8 [cytosol] + H2O [periplasm] + Nitrite [periplasm]
   Genes: ST2845491716

8. Nitrate reductase (Menaquinol-8) (periplasm), EC 1.7.99.4
   Menaquinol 8 [cytosol] + Nitrate [periplasm] → Menaquinone 8 [cytosol] + H2O [periplasm] + Nitrite [periplasm]
   Genes: ST2845491716

9. Nitric oxide dioxygenase, EC 1.14.12.17
   Nicotinamide adenine dinucleotide - reduced + 2 Nitric oxide + 2 O2 → H+ + Nicotinamide adenine dinucleotide + 2 Nitrate  (cytosol)
   Genes: ST2845492242

10. Nitrate reductase (Cytochrome c) periplasmic
   4 H+ [cytosol] + Nitrate [cytosol] + 2 Ferrocytochrome C [cytosol] → H2O [cytosol] + Nitrite [cytosol] + 2 H+ [periplasm] + 2 Ferricytochrome c [cytosol]

11. Nitrite reductase (NADH)
   4 H+ + 3 Nicotinamide adenine dinucleotide - reduced + Nitrite → H2O + 3 Nicotinamide adenine dinucleotide + Ammonium hydroxide  (cytosol)
   Genes: G_ST2845495845 or (G_ST2845490463 and ST2845495843 and ST2845495844)

12. Nitrite reductase (NADPH), EC 1.7.1.4
   4 H+ + 3 Nicotinamide adenine dinucleotide phosphate - reduced + Nitrite → H2O + 3 Nicotinamide adenine dinucleotide phosphate + Ammonium hydroxide  (cytosol)
   Genes: G_ST2845495845 or (G_ST2845490463 and ST2845495843 and ST2845495844)

13. Nitric oxide dioxygenase, EC 1.14.12.17
   Nicotinamide adenine dinucleotide phosphate - reduced + 2 Nitric oxide + 2 O2 → H+ + Nicotinamide adenine dinucleotide phosphate + 2 Nitrate  (cytosol)
   Genes: ST2845492242

14. Ureidoglycolate hydrolase, EC 3.5.3.19
   2 H+ + H2O + (-)-Ureidoglycolate → CO2 + Glyoxylate + 2 Ammonium  (cytosol)